Aminosugar metabolism in Escherichia coli PA7
Subsystem of AGORA2 Escherichia coli PA7, a genome-scale metabolic model of Escherichia coli PA7, version 2.01. It holds 13 reactions and 13 genes.

- N-acetylneuraminate → N-acetyl-D-mannosamine + Pyruvate in the cytosol. N-Acetylneuraminate lyase (EC 4.1.3.3), encoded by ECPA7_RS03470.
- N-acetyl-D-mannosamine + ATP → N-acetyl-D-mannosamine 6-phosphate(2-) + ADP + H+ in the cytosol. N-Acetyl-D-Mannosamine Kinase (EC 2.7.1.60), encoded by ECPA7_RS03485.
- N-acetyl-D-mannosamine 6-phosphate(2-) ⇌ N-acetyl-D-glucosamine 6-phosphate(2-) in the cytosol. N-acetylmannosamine 6-phosphate epimerase (EC 5.1.3.9), encoded by ECPA7_RS03480.
- N-acetyl-D-glucosamine 6-phosphate(2-) + H2O → Acetate + D-Glucosamine 6-phosphate in the cytosol. N-Acetylglucosamine-6-Phosphate Deacetylase (EC 3.5.1.25), encoded by ECPA7_RS19345.
- D-Glucosamine 6-phosphate + H2O → D-Fructose 6-phosphate + Ammonium in the cytosol. Glucosamine-6-Phosphate Deaminase (EC 3.5.99.6), encoded by ECPA7_RS19340.
- D-Fructose 6-phosphate + L-glutamine → D-Glucosamine 6-phosphate + L-glutamate in the cytosol. Glutamine-Fructose-6-Phosphate Transaminase (EC 2.6.1.16), encoded by 1005491.3.5858.peg.
- H2O + UDP-N-acetyl-alpha-D-glucosamine(2-) ⇌ N-acetyl-D-mannosamine + H+ + UDP in the cytosol. UDP-N-acetyl-D-glucosamine 2-epimerase (Hydrolysis) (EC 3.2.1.183, 5.1.3.14, 5.1.3.7), encoded by ECPA7_RS00525.
- N-Acetyl-D-glucosamine 1-phosphate + H+ + UTP → Diphosphate + UDP-N-acetyl-alpha-D-glucosamine(2-) in the cytosol. UDP-N-Acetylglucosamine Diphosphorylase (EC 2.7.7.23), encoded by 1005491.3.5859_5_4.peg.
- UDP-N-acetyl-alpha-D-glucosamine(2-) ⇌ UDP-N-acetyl-D-mannosamine in the cytosol. UDP-N-acetylglucosamine 2-epimerase (EC 5.1.3.14), encoded by ECPA7_RS00525.
- H2O + 2 NAD+ + UDP-N-acetyl-D-mannosamine → 3 H+ + 2 NADH + UDP-N-acetyl-D-mannosaminouronate in the cytosol. UDP-N-acetyl-D-mannosamine oxidoreductase (EC 1.1.1.336), encoded by ECPA7_RS00520.
- UDP-N-acetyl-alpha-D-glucosamine(2-) ⇌ UDP-N-acetyl-D-galactosamine(2-) in the cytosol. UDP-N-Acetylglucosamine 4-Epimerase (EC 5.1.3.7), encoded by ECPA7_RS18930 or (ECPA7_RS18930 or ECPA7_RS09585).
- (R)-3-Hydroxytetradecanoyl-[acyl-carrier protein] + UDP-N-acetyl-alpha-D-glucosamine(2-) ⇌ acyl carrier protein + UDP-3-O-(3-hydroxytetradecanoyl)-N-acetylglucosamine in the cytosol. UDP-N-acetylglucosamine acyltransferase (EC 2.3.1.129), encoded by ECPA7_RS21860.
- Phosphoenolpyruvate + UDP-N-acetyl-alpha-D-glucosamine(2-) ⇌ phosphate + UDP-N-acetyl-3-O-(1-carboxyvinyl)-D-glucosamine in the cytosol. UDP-N-acetylglucosamine 1-carboxyvinyltransferase (EC 2.5.1.7), encoded by ECPA7_RS03620.

Genes: ECPA7_RS03470, ECPA7_RS19345, ECPA7_RS03480, ECPA7_RS03485, ECPA7_RS19340, 1005491.3.5858.peg, ECPA7_RS00520, ECPA7_RS00525, ECPA7_RS18930, ECPA7_RS09585, ECPA7_RS21860, ECPA7_RS03620, 1005491.3.5859_5_4.peg